A KEGG organism pathway
Organism: Cellulomonas sp. NTE-D12 (Prokaryotes > Bacteria > Actinomycetota > Cellulomonas)
Projected from a reference pathway through KEGG orthologs, so not all of it need apply to this organism.
Only part of this genome's gene assignments is listed here.

Reaction sequence 1
Step 1: Pyruvate => (S)-2-Acetolactate. (S)-2-Acetolactate + CO2 <=> 2 Pyruvate (R00226, EC 2.2.1.6). Catalysed by acetolactate synthase I/III small subunit: ilvH (CELD12_10690).
Step 2: (S)-2-Acetolactate <=> 3-Hydroxy-3-methyl-2-oxobutanoic acid (R05071, EC 1.1.1.86). Catalysed by ketol-acid reductoisomerase: ilvC (CELD12_10700).
Step 3: 3-Hydroxy-3-methyl-2-oxobutanoic acid <=> (R)-2,3-Dihydroxy-3-methylbutanoate. (R)-2,3-Dihydroxy-3-methylbutanoate + NADP+ <=> 3-Hydroxy-3-methyl-2-oxobutanoic acid + NADPH + H+ (R04440, EC 1.1.1.86). Catalysed by ketol-acid reductoisomerase: ilvC.
  Alternative to steps 2-3: (S)-2-Acetolactate => (R)-2,3-Dihydroxy-3-methylbutanoate. (R)-2,3-Dihydroxy-3-methylbutanoate + NADP+ <=> (S)-2-Acetolactate + NADPH + H+ (R04439, EC 1.1.1.86). Catalysed by ketol-acid reductoisomerase: ilvC.
Step 4: (R)-2,3-Dihydroxy-3-methylbutanoate => 3-Methyl-2-oxobutanoic acid. (R)-2,3-Dihydroxy-3-methylbutanoate <=> 3-Methyl-2-oxobutanoic acid + H2O (R04441, EC 4.2.1.9). Catalysed by dihydroxy-acid dehydratase: ilvD_1 (CELD12_10650), ilvD_2 (CELD12_10660).
Step 5: 3-Methyl-2-oxobutanoic acid => L-Valine. L-Valine + 2-Oxoglutarate <=> 3-Methyl-2-oxobutanoic acid + L-Glutamate (R01214, EC 2.6.1.42). Catalysed by branched-chain amino acid aminotransferase: ilvE (CELD12_10730).
Step 6: New starting compound: 2-Oxobutanoate => (S)-2-Aceto-2-hydroxybutanoate. Pyruvate + 2-Oxobutanoate <=> (S)-2-Aceto-2-hydroxybutanoate + CO2 (R08648, EC 2.2.1.6). Catalysed by acetolactate synthase I/III small subunit: ilvH.
Step 7: (S)-2-Aceto-2-hydroxybutanoate <=> (R)-3-Hydroxy-3-methyl-2-oxopentanoate (R05069, EC 1.1.1.86). Catalysed by ketol-acid reductoisomerase: ilvC.
Step 8: (R)-3-Hydroxy-3-methyl-2-oxopentanoate <=> (R)-2,3-Dihydroxy-3-methylpentanoate. (R)-2,3-Dihydroxy-3-methylpentanoate + NADP+ <=> (R)-3-Hydroxy-3-methyl-2-oxopentanoate + NADPH + H+ (R05068, EC 1.1.1.86). Catalysed by ketol-acid reductoisomerase: ilvC.
Step 9: (R)-2,3-Dihydroxy-3-methylpentanoate => (S)-3-Methyl-2-oxopentanoic acid. (R)-2,3-Dihydroxy-3-methylpentanoate <=> (S)-3-Methyl-2-oxopentanoic acid + H2O (R05070, EC 4.2.1.9). Catalysed by dihydroxy-acid dehydratase: ilvD_1, ilvD_2.
Step 10: (S)-3-Methyl-2-oxopentanoic acid => L-Isoleucine. L-Isoleucine + 2-Oxoglutarate <=> (S)-3-Methyl-2-oxopentanoic acid + L-Glutamate (R02199, EC 2.6.1.42). Catalysed by branched-chain amino acid aminotransferase: ilvE.

Reaction sequence 2 (genes listed for only part of it)
Step 1: 3-Methyl-2-oxobutanoic acid + Acetyl-CoA => alpha-Isopropylmalate. Reaction R01213.
Step 2: alpha-Isopropylmalate <=> (2R,3S)-3-Isopropylmalate. alpha-Isopropylmalate <=> 2-Isopropylmaleate + H2O (R03968, EC 4.2.1.33). Catalysed by 3-isopropylmalate/(R)-2-methylmalate dehydratase large subunit: leuC (CELD12_22740); 3-isopropylmalate/(R)-2-methylmalate dehydratase small subunit: leuD (CELD12_22730). Then: (2R,3S)-3-Isopropylmalate <=> 2-Isopropylmaleate + H2O (R04001, EC 4.2.1.33). Catalysed by 3-isopropylmalate/(R)-2-methylmalate dehydratase large subunit: leuC; 3-isopropylmalate/(R)-2-methylmalate dehydratase small subunit: leuD.
Step 3: (2R,3S)-3-Isopropylmalate => 4-Methyl-2-oxopentanoate. (2R,3S)-3-Isopropylmalate + NAD+ <=> (2S)-2-Isopropyl-3-oxosuccinate + NADH + H+ (R04426, EC 1.1.1.85). Catalysed by 3-isopropylmalate dehydrogenase: leuB (CELD12_10720). Then: 4-Methyl-2-oxopentanoate + CO2 <=> (2S)-2-Isopropyl-3-oxosuccinate (R01652). Non-enzymatic.

Reaction sequence 3 (genes listed for only part of it)
Step 1: Pyruvate => (R)-2-Methylmalate. Reaction R07399.
Step 2: (R)-2-Methylmalate => 2-Methylmaleate. (R)-2-Methylmalate <=> 2-Methylmaleate + H2O (R03896, EC 4.2.1.35). Catalysed by 3-isopropylmalate/(R)-2-methylmalate dehydratase large subunit: leuC; 3-isopropylmalate/(R)-2-methylmalate dehydratase small subunit: leuD.
Step 3: 2-Methylmaleate => D-erythro-3-Methylmalate. 2-Methylmaleate + H2O <=> D-erythro-3-Methylmalate (R03898, EC 4.2.1.35). Catalysed by 3-isopropylmalate/(R)-2-methylmalate dehydratase large subunit: leuC; 3-isopropylmalate/(R)-2-methylmalate dehydratase small subunit: leuD.
Step 4: D-erythro-3-Methylmalate => 2-Oxobutanoate. 2-Oxobutanoate + CO2 + NADH + H+ <=> D-erythro-3-Methylmalate + NAD+ (R00994, EC 1.1.1.85). Catalysed by 3-isopropylmalate dehydrogenase: leuB.

Further reactions
  L-Leucine <=> 4-Methyl-2-oxopentanoate. L-Leucine + 2-Oxoglutarate <=> 4-Methyl-2-oxopentanoate + L-Glutamate (R01090, EC 2.6.1.42). Catalysed by branched-chain amino acid aminotransferase: ilvE.

The pathway described above: Valine, leucine and isoleucine biosynthesis - Cellulomonas sp. NTE-D12
KEGG pathway celn00290
Class: Metabolism > Amino acid metabolism

Modules complete in this genome
  Valine/isoleucine biosynthesis, pyruvate => valine / 2-oxobutanoate => isoleucine (M00019)
  Isoleucine biosynthesis, threonine => 2-oxobutanoate => isoleucine (M00570)
  Leucine biosynthesis, 2-oxoisovalerate => 2-oxoisocaproate (M00432)
